One subsystem of 242231.10 (emmamglass/PATHGENN), a genome-scale metabolic model of Neisseria gonorrhoeae FA 1090: 11 reactions and 15 genes.
The model file names no subsystems; reactions are grouped by the subsystem or pathway that their identifiers have in BiGG, VMH, KEGG or MetaCyc, so a group may be only a fragment of its pathway.
Identifiers like acti:UA75_05545 are KEGG genes, often of other species, which seem to stand in for this genome's matching genes.

1. (S)-Malate:(acceptor) oxidoreductase, EC 1.1.5.4
   FAD + L-Malate ⇌ Oxaloacetate + FADH2  (cytosol)
   Genes: acti:UA75_05545 or ngo:NGO1980 or art:Arth_2549

2. Phosphoenolpyruvate Carboxylase, EC 4.1.1.31
   H2O + CO2 + Phosphoenolpyruvate ⇌ Phosphate + Oxaloacetate + H+  (cytosol)
   Genes: ngo:NGO2020

3. (S)-lactaldehyde:NAD+ oxidoreductase, EC 1.2.1.-, 1.2.1.21, 1.2.1.22
   L-Lactaldehyde + H2O + NAD ⇌ L-Lactate + NADH + 2 H+  (cytosol)
   Genes: ngk:NGK_2585 or nmm:NMBM01240149_0219

4. L-Lactate Dehydrogenase (Ferricytochrome), EC 1.1.2.3
   2 Cytochrome c3+ + L-Lactate ⇌ Pyruvate + 2 H+ + 2 Cytochrome c2+  (cytosol)
   Genes: ngo:NGO0639

5. D-Lactate Dehydrogenase, EC 1.1.1.28
   D-Lactate + NAD ⇌ Pyruvate + NADH + H+  (cytosol)
   Genes: ngo:NGO0890 or ngk:NGK_1561

6. Aldehyde Dehydrogenase, EC 1.2.1.22, 1.2.1.23, 1.2.1.3
   2-Oxopropanal + H2O + NAD ⇌ NADH + Pyruvate + 2 H+  (cytosol)
   Genes: ngk:NGK_2585 or nmm:NMBM01240149_0219

7. Malate Dehydrogenase (Oxaloacetate Decarboxylating) (Nadp+), EC 1.1.1.40
   NADP + L-Malate ⇌ NADPH + CO2 + Pyruvate  (cytosol)
   Genes: ngo:NGO0240

8. ATP:pyruvate, water phosphotransferase, EC 2.7.9.2
   H2O + ATP + Pyruvate → Phosphate + AMP + Phosphoenolpyruvate + 3 H+  (cytosol)
   Genes: ngo:NGO0200

9. NTP:pyruvate O2-phosphotransferase, EC 2.7.1.40
   NTP + Pyruvate ⇌ NDP + Phosphoenolpyruvate + H+  (cytosol)
   Genes: ngo:NGO1881

10. Glyoxalase Ii, EC 3.1.2.6
   (R)-S-Lactoylglutathione + H2O ⇌ GSH + H+ + D-Lactate  (cytosol)
   Genes: ngo:NGO2033 or ngo:NGO1187

11. (R)-S-Lactoylglutathione methylglyoxal-lyase (isomerizing), EC 4.4.1.5
   (R)-S-Lactoylglutathione ⇌ GSH + 2-Oxopropanal  (cytosol)
   Genes: ngk:NGK_2048

Genes: ngo:NGO0890, ngk:NGK_1561, acti:UA75_05545, ngo:NGO1980, art:Arth_2549, ngo:NGO2020, ngk:NGK_2585, nmm:NMBM01240149_0219, ngo:NGO2033, ngo:NGO1187, ngo:NGO0240, ngo:NGO0200, ngo:NGO1881, ngo:NGO0639, ngk:NGK_2048

Subsystem: Pyruvate metabolism